Butanoate metabolism in Klebsiella pneumoniae subsp. pneumoniae MGH 78578
Subsystem of KP (mendessoares/MMinte), a genome-scale metabolic model of Klebsiella pneumoniae subsp. pneumoniae MGH 78578. It holds 4 reactions and 3 genes.
The model file names no subsystems; reactions are grouped by the subsystem or pathway that their identifiers have in BiGG, VMH, KEGG or MetaCyc, so a group may be only a fragment of its pathway.

1. (R,R)-butanediol dehydrogenase (BTDD_RR), EC 1.1.1.4
   btd-RR + Nicotinamide adenine dinucleotide <=> R Acetoin C4H8O2 + H+ + Nicotinamide adenine dinucleotide - reduced  (cytosol)

2. acetoin dehydrogenase (ACTD), EC 1.1.1.303
   R Acetoin C4H8O2 + Nicotinamide adenine dinucleotide => Diacetyl C4H6O2 + H+ + Nicotinamide adenine dinucleotide - reduced  (cytosol)
   Genes: KPN_02061

3. acetoin dehydrogenase (ACTDa)
   R Acetoin C4H8O2 + Nicotinamide adenine dinucleotide phosphate => Diacetyl C4H6O2 + H+ + Nicotinamide adenine dinucleotide phosphate - reduced  (cytosol)
   Genes: KPN_02061

4. HCO3 equilibration reaction (HCO3E), EC 4.2.1.1
   CO2 + H2O <=> H+ + Bicarbonate  (cytosol)
   Genes: KPN_02014 or KPN_00134

Genes: KPN_02061, KPN_02014, KPN_00134